Nucleotides and nucleic acids in an organism or community that the file does not name
Subsystem of ST32133_grampos_2022gapclosed (jeremymchacon/comets_protocols), a genome-scale metabolic model of an organism or community that the file does not name. It holds 6 reactions and 5 genes.
The model file names no subsystems; reactions are grouped by the subsystem or pathway that their identifiers have in BiGG, VMH, KEGG or MetaCyc, so a group may be only a fragment of its pathway.

- H2O + 3'-AMP -> Adenosine + Phosphate in the cytosol. 3  nucleotidase  3  AMP (EC 3.1.3.6), encoded by ST2676249769.
- H2O + 3'-UMP -> Phosphate + Uridine in the cytosol. 3  nucleotidase  3  UMP (EC 3.1.3.6), encoded by ST2676249769.
- H2O + 3'-cmp -> Cytidine + Phosphate in the cytosol. 3  nucleotidase  3  cMP (EC 3.1.3.6), encoded by ST2676249769.
- H2O + 3'-GMP -> Guanosine + Phosphate in the cytosol. 3  nucleotidase  guanosine 3  phosphate (EC 3.1.3.6), encoded by ST2676249769.
- ATP + N2-Formyl-N1-(5-phospho-D-ribosyl)glycinamide + L-Glutamine + H2O -> ADP + 2-(Formamido)-N1-(5-phospho-D-ribosyl)acetamidine + L-Glutamate + 2 H+ + Phosphate in the cytosol. Phosphoribosylformylglycinamidine synthase (EC 6.3.5.3), encoded by ST2676252214.
- 2 H2O + O2 + Urate -> Allantoin + CO2 + Hydrogen peroxide in the cytosol. Uricase (EC 1.7.3.3), encoded by G_ST2676249733 and ST2676254788 and ST2676255751.